Phosphatidylethanolamine Biosynthesis PE(18:1(11Z)/15:0) (SMP0015231, PW016103)

Organism: Homo sapiens
Category: Metabolite Pathway / Metabolic

Description:
Phosphatidylethanolamines (PE) are a class of phospholipids that incorporate a phosphoric acid headgroup into a diacylglycerol backbone. They are the second most abundant phospholipid in eukaryotic cell membranes, and contrary to phosphatidylcholine, it is concentrated with phosphatidylserine in the cell membrane's inner leaflet. In Homo sapiens, there exist two phosphatidylethanolamine biosynthesis pathways. In the visualization, all enzymes that are dark green in colour are membrane-localized. The first pathway synthesizes phosphatidylethanolamine from ethanolamine via the Kennedy pathway. First, the cytosol-localized enzyme choline/ethanolamine kinase catalyzes the conversion of choline into phosphocholine. Second, choline-phosphate cytidylyltransferase, localized to the endoplasmic reticulum membrane, catalyzes the conversion of phosphocholine to CDP-choline. Last, choline/ethanolaminephosphotransferase catalyzes phosphatidylcholine biosynthesis from CDP-choline. It requires either magnesium or manganese ions as cofactors. Phosphatidylethanolamine is also synthesized from phosphatidylserine at the mitochondrial inner membrane by phosphatidylserine decarboxylase. Phosphatidylserine, itself, is synthesized using a base-exchange reaction with phosphatidylcholine. This reaction is catalyzed by phosphatidylserine synthase which is located in the endoplasmic reticulum membrane.

Reactions:
1. PC(18:1(11Z)/15:0) + L-Serine => Choline + PS(18:1(11Z)/15:0); catalyst: Phosphatidylserine synthase 1 (PTDSS1); EC 2.7.8.-
2. PS(18:1(11Z)/15:0) => PE(18:1(11Z)/15:0) + Carbon dioxide; catalyst: Phosphatidylserine decarboxylase proenzyme (PISD)
3. Ethanolamine + Adenosine triphosphate => Adenosine diphosphate + Hydrogen Ion + O-Phosphoethanolamine; catalyst: Choline kinase alpha (CHKA); EC 2.7.1.82
4. Cytidine triphosphate + O-Phosphoethanolamine => CDP-Ethanolamine + Pyrophosphate; catalyst: Ethanolamine-phosphate cytidylyltransferase (PCYT2); EC 2.7.7.14
5. CDP-Ethanolamine + DG(18:1(11Z)/15:0/0:0) => Cytidine monophosphate + PE(18:1(11Z)/15:0); catalyst: Choline/ethanolaminephosphotransferase 1 (CEPT1)

Linked pathways:
Phosphatidylcholine Biosynthesis via PC(18:1(11Z)/15:0)

Proteins:
Phosphatidylserine synthase 1 (PTDSS1, P48651); Phosphatidylserine decarboxylase proenzyme (PISD, Q9UG56); Ethanolamine-phosphate cytidylyltransferase (PCYT2, Q99447); Choline/ethanolaminephosphotransferase 1 (CEPT1, Q9Y6K0); Choline kinase alpha (CHKA, P35790)

Metabolites:
Adenosine diphosphate; Adenosine triphosphate; CDP-Ethanolamine; Carbon dioxide; Choline; Cytidine monophosphate; Cytidine triphosphate; DG(18:1(11Z)/15:0/0:0); Ethanolamine; Hydrogen Ion; L-Serine; O-Phosphoethanolamine; PC(18:1(11Z)/15:0); PE(18:1(11Z)/15:0); PS(18:1(11Z)/15:0); Pyrophosphate

References:
PMID 22791820, PMID 10893425, PMID 19915674, PMID 1618328, PMID 16554811, PMID 15489334, PMID 9083101, PMID 14702039